Pathway: Naphthalene degradation - Bacillus anthracis Vollum
KEGG pathway banv00626
Organism: Bacillus anthracis Vollum (Prokaryotes > Bacteria > Bacilli > Bacillus)
Projected from a reference pathway through KEGG orthologs, so not all of it need apply to this organism.
Class: Metabolism > Xenobiotics biodegradation and metabolism

## Reactions
- 1-Hydroxymethylnaphthalene => 1-Naphthaldehyde. 1-Hydroxymethylnaphthalene + NAD+ <=> 1-Naphthaldehyde + NADH + H+ (R06917, EC 1.1.1.1). Catalysed by alcohol dehydrogenase: DJ46_1369, DJ46_2287, DJ46_1019; S-(hydroxymethyl)glutathione dehydrogenase / alcohol dehydrogenase: DJ46_1885; acetaldehyde dehydrogenase / alcohol dehydrogenase: DJ46_3276; alcohol dehydrogenase, propanol-preferring: DJ46_1064.
- (2-Naphthyl)methanol => 2-Naphthaldehyde. (2-Naphthyl)methanol + NAD+ <=> 2-Naphthaldehyde + NADH + H+ (R06927, EC 1.1.1.1). Catalysed by alcohol dehydrogenase: DJ46_1369, DJ46_2287, DJ46_1019; S-(hydroxymethyl)glutathione dehydrogenase / alcohol dehydrogenase: DJ46_1885; acetaldehyde dehydrogenase / alcohol dehydrogenase: DJ46_3276; alcohol dehydrogenase, propanol-preferring: DJ46_1064.
